A KEGG organism pathway
Organism: Listeria monocytogenes serotype 4b LL195 (Prokaryotes > Bacteria > Bacilli > Listeria)
Genes are placed on KEGG's reference pathway by orthology. The organism may not use every step.

Reactions
- trans-3-Chloro-2-propene-1-ol => trans-3-Chloroallyl aldehyde. trans-3-Chloro-2-propene-1-ol + NAD+ <=> trans-3-Chloroallyl aldehyde + NADH + H+ (R05233, EC 1.1.1.1). Catalysed by acetaldehyde dehydrogenase / alcohol dehydrogenase: ADH2 (BN389_16580).
- cis-3-Chloro-2-propene-1-ol => cis-3-Chloroallyl aldehyde. cis-3-Chloro-2-propene-1-ol + NAD+ <=> cis-3-Chloroallyl aldehyde + NADH + H+ (R05234, EC 1.1.1.1). Catalysed by acetaldehyde dehydrogenase / alcohol dehydrogenase: ADH2.

The pathway described above: Chloroalkane and chloroalkene degradation - Listeria monocytogenes serotype 4b LL195
KEGG pathway lmog00625
Class: Metabolism > Xenobiotics biodegradation and metabolism
